0349f526-7816-4a7d-9967-1f75dd9ff00a (blhansen/GEM_method_review): Folate Metabolism
Organism: an organism or community that the file does not name
32 reactions and 12 genes.
The model file names no subsystems; reactions are grouped by the subsystem or pathway that their identifiers have in BiGG, VMH, KEGG or MetaCyc, so a group may be only a fragment of its pathway.

- ATP(4-) + dihydrofolate(2-) + 4 L-glutamate(1-) → pentaglutamyl folate (DHF) + ADP(3-) + 3 H2O + H+ + phosphate in the mitochondrion. folylpolyglutamate synthetase (DHF), mitochondrial, encoded by HGNC:3824.
- pentaglutamyl folate (DHF) + ATP(4-) + L-glutamate(1-) → hexaglutamyl folate (DHF) + ADP(3-) + H+ + phosphate in the mitochondrion. folylpolyglutamate  synthetase (DHF), mitochondrial, encoded by HGNC:3824.
- hexaglutamyl folate (DHF) + ATP(4-) + L-glutamate(1-) → heptaglutamyl folate (DHF) + ADP(3-) + H+ + phosphate in the mitochondrion. folylpolyglutamate synthetase (DHF), mitochondrial, encoded by HGNC:3824.
- 10-formyltetrahydrofolate(2-) + ATP(4-) + 4 L-glutamate(1-) → 10-formyltetrahydrofolate-[Glu](5) + ADP(3-) + 3 H2O + H+ + phosphate in the mitochondrion. folylpolyglutamate synthetase (10fthf), mitochondrial, encoded by HGNC:3824.
- 10-formyltetrahydrofolate-[Glu](5) + ATP(4-) + L-glutamate(1-) → 10-formyltetrahydrofolate-[Glu](6) + ADP(3-) + H+ + phosphate in the mitochondrion. folylpolyglutamate synthetase (10fthf), mitochondrial, encoded by HGNC:3824.
- 10-formyltetrahydrofolate-[Glu](6) + ATP(4-) + L-glutamate(1-) → 10-formyltetrahydrofolate-[Glu](7) + ADP(3-) + H+ + phosphate in the mitochondrion. folylpolyglutamate synthetase (10fthf), mitochondrial, encoded by HGNC:3824.
- ATP(4-) + 4 L-glutamate(1-) + (6S)-5,6,7,8-tetrahydrofolate(2-) → pentaglutamyl folate (THF) + ADP(3-) + 3 H2O + H+ + phosphate in the mitochondrion. folylpolyglutamate synthetase, mitochondrial, encoded by HGNC:3824.
- pentaglutamyl folate (THF) + ATP(4-) + L-glutamate(1-) → hexaglutamyl folate (THF) + ADP(3-) + H+ + phosphate in the mitochondrion. folylpolyglutamate synthetase, mitochondrial, encoded by HGNC:3824.
- hexaglutamyl folate (THF) + ATP(4-) + L-glutamate(1-) → heptaglutamyl folate (THF) + ADP(3-) + H+ + phosphate in the mitochondrion. folylpolyglutamate synthetase, mitochondrial, encoded by HGNC:3824.
- glycolaldehyde + H2O + NAD(1-) → glycolate + 2 H+ + NADH(2-) in the cytoplasm. Glycolaldehyde dehydrogenase (EC 1.2.1.21), encoded by HGNC:15472 or HGNC:402 or HGNC:403 or HGNC:405 or HGNC:409 or HGNC:410 or HGNC:411 or HGNC:412 or HGNC:877.
- 5-methyltetrahydrofolate(2-) + NAD(1-) ⇌ 2 H+ + (6R)-5,10-methylenetetrahydrofolate(2-) + NADH(2-) in the cytoplasm. 5-methyltetrahydrofolate:NAD+ oxidoreductase One carbon pool by folate / Methane metabolism EC:1.5.1.20, encoded by HGNC:7436.
- 2 H+ + (6R)-5,10-methylenetetrahydrofolate(2-) + NADPH(4-) → 5-methyltetrahydrofolate(2-) + NADP(3-) in the cytoplasm. 5,10-methylenetetrahydrofolatereductase (NADPH) (EC 1.5.1.20), encoded by HGNC:7436.
- 10-formyltetrahydrofolate-[Glu](7) + H2O → 10-formyltetrahydrofolate-[Glu](6) + L-glutamate(1-) in the lysosome. Gamma-glutamyl hydrolase (10FTHF7GLU), lysosomal, encoded by HGNC:4248.
- 10-formyltetrahydrofolate-[Glu](6) + H2O → 10-formyltetrahydrofolate-[Glu](5) + L-glutamate(1-) in the lysosome. Gamma-glutamyl hydrolase (10FTHF6GLU), lysosomal, encoded by HGNC:4248.
- 10-formyltetrahydrofolate-[Glu](5) + 4 H2O → 10-formyltetrahydrofolate(2-) + 4 L-glutamate(1-) in the lysosome. Gamma-glutamyl hydrolase (10FTHF5GLU), lysosomal, encoded by HGNC:4248.
- heptaglutamyl folate (DHF) + H2O → hexaglutamyl folate (DHF) + L-glutamate(1-) in the lysosome. Gamma-glutamyl hydrolase (7DHF), lysosomal, encoded by HGNC:4248.
- hexaglutamyl folate (DHF) + H2O → pentaglutamyl folate (DHF) + L-glutamate(1-) in the lysosome. Gamma-glutamyl hydrolase (6DHF), lysosomal, encoded by HGNC:4248.
- pentaglutamyl folate (DHF) + 4 H2O → dihydrofolate(2-) + 4 L-glutamate(1-) in the lysosome. Gamma-glutamyl hydrolase (5DHF), lysosomal, encoded by HGNC:4248.
- heptaglutamyl folate (THF) + H2O → hexaglutamyl folate (THF) + L-glutamate(1-) in the lysosome. Gamma-glutamyl hydrolase (7THF), lysosomal, encoded by HGNC:4248.
- hexaglutamyl folate (THF) + H2O → pentaglutamyl folate (THF) + L-glutamate(1-) in the lysosome. Gamma-glutamyl hydrolase (6THF), lysosomal, encoded by HGNC:4248.
- pentaglutamyl folate (THF) + 4 H2O → 4 L-glutamate(1-) + (6S)-5,6,7,8-tetrahydrofolate(2-) in the lysosome. Gamma-glutamyl hydrolase (5THF), lysosomal, encoded by HGNC:4248.
- ATP(4-) + 4 L-glutamate(1-) + (6S)-5,6,7,8-tetrahydrofolate(2-) → pentaglutamyl folate (THF) + ADP(3-) + 3 H2O + H+ + phosphate in the cytoplasm. folylpolyglutamate synthetase, encoded by HGNC:3824.
- pentaglutamyl folate (THF) + ATP(4-) + L-glutamate(1-) → hexaglutamyl folate (THF) + ADP(3-) + H+ + phosphate in the cytoplasm. folylpolyglutamate synthetase, encoded by HGNC:3824.
- hexaglutamyl folate (THF) + ATP(4-) + L-glutamate(1-) → heptaglutamyl folate (THF) + ADP(3-) + H+ + phosphate in the cytoplasm. folylpolyglutamate synthetase, encoded by HGNC:3824.
- ATP(4-) + dihydrofolate(2-) + 4 L-glutamate(1-) → pentaglutamyl folate (DHF) + ADP(3-) + 3 H2O + H+ + phosphate in the cytoplasm. folylpolyglutamate synthetase (DHF), encoded by HGNC:3824.
- pentaglutamyl folate (DHF) + ATP(4-) + L-glutamate(1-) → hexaglutamyl folate (DHF) + ADP(3-) + H+ + phosphate in the cytoplasm. folylpolyglutamate  synthetase (DHF), encoded by HGNC:3824.
- hexaglutamyl folate (DHF) + ATP(4-) + L-glutamate(1-) → heptaglutamyl folate (DHF) + ADP(3-) + H+ + phosphate in the cytoplasm. folylpolyglutamate synthetase (DHF), encoded by HGNC:3824.
- 10-formyltetrahydrofolate(2-) + ATP(4-) + 4 L-glutamate(1-) → 10-formyltetrahydrofolate-[Glu](5) + ADP(3-) + 3 H2O + H+ + phosphate in the cytoplasm. folylpolyglutamate synthetase (10fthf), encoded by HGNC:3824.
- 10-formyltetrahydrofolate-[Glu](5) + ATP(4-) + L-glutamate(1-) → 10-formyltetrahydrofolate-[Glu](6) + ADP(3-) + H+ + phosphate in the cytoplasm. folylpolyglutamate synthetase (10fthf), encoded by HGNC:3824.
- 10-formyltetrahydrofolate-[Glu](6) + ATP(4-) + L-glutamate(1-) → 10-formyltetrahydrofolate-[Glu](7) + ADP(3-) + H+ + phosphate in the cytoplasm. folylpolyglutamate synthetase (10fthf), encoded by HGNC:3824.
- 6 ATP(4-) + 6 L-glutamate(1-) + 6 H2O + (6S)-5,6,7,8-tetrahydrofolate(2-) → THF-hexaglutamate + 6 ADP(3-) + 6 H+ + 6 phosphate in the cytoplasm. folylpolyglutamyl synthetase  EC:6.3.2.17, encoded by HGNC:3824.
- THF-hexaglutamate → 6 L-glutamate(1-) + (6S)-5,6,7,8-tetrahydrofolate(2-) in the cytoplasm. gamma-glutamyl hydrolase  EC:3.4.19.9, encoded by HGNC:4248.

Genes: HGNC:3824, HGNC:15472, HGNC:402, HGNC:403, HGNC:405, HGNC:409, HGNC:410, HGNC:411, HGNC:412, HGNC:877, HGNC:4248, HGNC:7436